Naphthalene degradation in Delftia acidovorans (strain DSM 14801 / SPH-1)
Subsystem of Path2Models BMID000000141822, a genome-scale metabolic model of Delftia acidovorans (strain DSM 14801 / SPH-1). It holds 6 reactions and 7 genes.
The model assigns no subsystems; reactions are grouped by the KEGG pathway of their KEGG reaction, so a group may be only a fragment of its pathway. Arrows are two-way because the pipeline did not curate directions.

1. salicylate,NADH:oxygen oxidoreductase (1-hydroxylating, decarboxylating) (MNXR7212_i), EC 1.14.13.1
   2 H(+) + NADH(2-) + salicylate + dioxygen ⇌ CO(2) + catechol + H2O + NAD(+)  (intracellular)
   Genes: DACI_RS10805 [Daci_2159] or DACI_RS14580 [Daci_2905] or DACI_RS18620 [Daci_3703] or MetaCyc_GHK3_3750_MONOMER

2. salicylate,NADH:oxygen oxidoreductase (1-hydroxylating,decarboxylating) (MNXR60320_i), EC 1.14.13.1
   H(+) + H(+) + NADH(2-) + dioxygen + 3-methylsalicylate ⇌ 3-methylcatechol + CO(2) + H2O + NAD(+)  (intracellular)
   Genes: DACI_RS10805 [Daci_2159] or DACI_RS14580 [Daci_2905] or DACI_RS18620 [Daci_3703]

3. salicylate,NADH:oxygen oxidoreductase (1-hydroxylating,decarboxylating) (MNXR60325_i), EC 1.14.13.1
   H(+) + H(+) + NADH(2-) + dioxygen + 4-Hydroxymethylsalicylate ⇌ 4-Hydroxymethylcatechol + CO(2) + H2O + NAD(+)  (intracellular)
   Genes: DACI_RS10805 [Daci_2159] or DACI_RS14580 [Daci_2905] or DACI_RS18620 [Daci_3703]

4. salicylate,NADH:oxygen oxidoreductase (1-hydroxylating,decarboxylating) (MNXR60327_i), EC 1.14.13.1
   2 H(+) + NADH(2-) + dioxygen + 4-methylsalicylate ⇌ CO(2) + H2O + NAD(+) + 4-methylcatechol  (intracellular)
   Genes: DACI_RS10805 [Daci_2159] or DACI_RS14580 [Daci_2905] or DACI_RS18620 [Daci_3703] or MetaCyc_GHK3_3750_MONOMER

5. 1-hydroxymethylnaphthalene:NAD+ oxidoreductase (MNXR16994_i), EC 1.1.1.1
   H(+) + NADH(2-) + 1-naphthaldehyde ⇌ (1-naphthyl)methanol + NAD(+)  (intracellular)
   Genes: DACI_RS00910 [Daci_0183] or DACI_RS12065 [Daci_2414] or adhP [Daci_2868]

6. (2-naphthyl)methanol:NAD+ oxidoreductase (MNXR12173_i), EC 1.1.1.1, 1.1.1.90
   H(+) + NADH(2-) + 2-naphthaldehyde ⇌ (2-naphthyl)methanol + NAD(+)  (intracellular)
   Genes: DACI_RS00910 [Daci_0183] or DACI_RS12065 [Daci_2414] or adhP [Daci_2868]

Genes: DACI_RS10805, DACI_RS14580, DACI_RS18620, MetaCyc_GHK3_3750_MONOMER, DACI_RS00910, DACI_RS12065, adhP